Rhodosporidium toruloides-GEM_v1.3.0 (SysBioChalmers/MESBcourse): Glycosylphosphatidylinositol (GPI)-anchor biosynthesis
Organism: Rhodotorula toruloides NP11
5 reactions and 5 genes.

- 6-(N-acetyl-alpha-D-glucosaminyl)-1-phosphatidyl-1D-myo-inositol + H2O <-> 6-(alpha-D-glucosaminyl)-1-phosphatidyl-1D-myo-inositol + acetate + H+ in the endoplasmic reticulum. GPI-anchor assembly, step 2 (EC 3.5.1.89), encoded by RHTO_07749. Included by getModelFromHomology
- 6-(alpha-D-glucosaminyl)-1-phosphatidyl-1D-myo-inositol + palmitoyl-CoA <-> 6-(alpha-D-glucosaminyl)-O-acyl-1-phosphatidyl-1D-myo-inositol + CoA in the endoplasmic reticulum. acylation of GPI inositol at 2 position, GPI-anchor assembly, step 3 (EC 2.3.-.-), encoded by RHTO_01266. Included by getModelFromHomology
- 6-O-[alpha-D-mannosyl-(1->4)-alpha-D-glucosaminyl]-O-acyl-1-phosphatidyl-1D-myo-inositol + phosphatidylethanolamine backbone <-> 6-O-{2-O-[(2-aminoethyl)phosphoryl]-alpha-D-mannosyl-(1->4)-alpha-D-glucosaminyl}-O-acyl-1-phosphatidyl-1D-myo-inositol in the endoplasmic reticulum. GPI-anchor assembly, step 6 (EC 2.-.-.-), encoded by RHTO_04504. Included by getModelFromHomology
- 6-O-{2-O-[(2-aminoethyl)phosphoryl]-alpha-D-mannosyl-(1->4)-alpha-D-glucosaminyl}-O-acyl-1-phosphatidyl-1D-myo-inositol + dolichyl D-mannosyl phosphate <-> 6-O-{alpha-D-mannosyl-(1->6)-2-O-[(2-aminoethyl)phosphoryl]-alpha-D-mannosyl-(1->4)-alpha-D-glucosaminyl}-O-acyl-1-phosphatidyl-1D-myo-inositol + dolichyl phosphate in the endoplasmic reticulum. GPI-anchor assembly, step 7 (EC 2.4.1.-), encoded by RHTO_01588. Included by getModelFromHomology
- 6-O-{alpha-D-mannosyl-(1->2)-alpha-D-mannosyl-(1->6)-2-O-[(2-aminoethyl)phosphoryl]-alpha-D-mannosyl-(1->4)-alpha-D-glucosaminyl}-O-acyl-1-phosphatidyl-1D-myo-inositol + phosphatidylethanolamine backbone <-> 6-[6-(2-aminoethylphosphoryl)-alpha-mannosyl-(1->6)-2-(2-aminoethylphosphoryl)-alpha-mannosyl-(1->6)-alpha-2-(2-aminoethylphosphoryl)mannosyl-(1->4)-alpha-glucosaminyl]-O-acyl-1-phosphatidyl-1D-myo-inositol + diglyceride backbone in the endoplasmic reticulum. GPI-anchor assembly, step 9 (EC 2.-.-.-), encoded by RHTO_04838. Included by getModelFromHomology